Lactobacillus rhamnosus HN001 (Tjmoutinho/Lactobacillus): Reactions with no subsystem (part 2 of 2)
Organism: Lacticaseibacillus rhamnosus HN001
299 reactions and 219 genes.

154. diacylglycerol kinase (n-C14:1) (rxn08296_c), EC 2.7.1.107
   ATP + 1,2-Diacyl-sn-glycerol ditetradec-7-enoyl <-> ADP + 1,2-ditetradec-7-enoyl-sn-glycerol 3-phosphate  (cytosol)
   Genes: 486408_._6_._peg_._2380

155. CDP-diacylglycerol synthetase (n-C14:1) (rxn08308_c), EC 2.7.7.41
   CTP + 1,2-ditetradec-7-enoyl-sn-glycerol 3-phosphate <-> PPi + H+ + CDP-1,2-ditetradec-7-enoylglycerol  (cytosol)
   Genes: 486408_._6_._peg_._247

156. O3-acetyl-L-serine:thiosulfate 2-amino-2-carboxyethyltransferase (reducing, L-cysteine-forming) (rxn05733_c), EC 2.5.1.47, 2.5.1.49
   H2S2O3 + O-Acetyl-L-serine + trdrd -> Acetate + H+ + Sulfite + L-Cysteine + trdox  (cytosol)
   Genes: 486408_._6_._peg_._176

157. citrate oxaloacetate-lyase (forming acetate from the pro-S carboxymethyl group of citrate) (rxn00265_c), EC 4.1.3.6
   Citrate <-> Acetate + Oxaloacetate  (cytosol)
   Genes: 486408_._6_._peg_._1581 or 486408_._6_._peg_._1582 or 486408_._6_._peg_._1580

158. NADH dehydrogenase (menaquinone-8 & 0 protons) (rxn08971_c), EC 1.6.5.3
   NADH + H+ + Menaquinone 8 -> NAD + Menaquinol 8  (cytosol)
   Genes: 486408_._6_._peg_._1009

159. quinone reductase (rxn08976_c), EC 1.6.5.2, 1.6.5.3
   NADH + H+ + 2-Demethylmenaquinone 8 -> NAD + 2-Demethylmenaquinol 8  (cytosol)
   Genes: 486408_._6_._peg_._1009

160. rxn02687 (rxn02687_c), EC 1.1.1.379, 1.2.1.-
   NAD + (R)-Mandelate <-> NADH + H+ + Benzoylformate  (cytosol)
   Genes: 486408_._6_._peg_._2062

161. 4-methyl-pentanoyl-ACP:malonyl-[acyl-carrier-protein] C-acyltransferase (decarboxylating) (rxn05413_c), EC 2.3.1.0
   Malonyl-acyl-carrierprotein- + 4-methyl-pentanoyl-ACP -> CO2 + ACP + 6-methyl-3-oxo-heptanoyl-ACP  (cytosol)
   Genes: 486408_._6_._peg_._607 and 486408_._6_._peg_._612

162. ATP:sedoheptulose 1-phosphotransferase (rxn02703_c), EC 2.7.1.3
   ATP + Volemulose <-> ADP + Sedoheptulose 1-phosphate  (cytosol)
   Genes: 486408_._6_._peg_._2217

163. reduced-riboflavin:NAD+ oxidoreductase (rxn08521_c), EC 1.5.1.30, 1.5.1.41
   NADH + 2 H+ + Riboflavin <-> NAD + Reduced riboflavin  (cytosol)
   Genes: 486408_._6_._peg_._306

164. 2-Acetolactate carboxy-lyase (rxn02113_c), EC 4.1.1.5
   H+ + ALCTT -> CO2 + ACTN  (cytosol)
   Genes: 486408_._6_._peg_._1600

165. NAD kinase (dTTP) (rxn10060_c), EC 2.7.1.23
   NAD + TTP <-> NADP + H+ + dTDP  (cytosol)
   Genes: 486408_._6_._peg_._2179

166. methionyl aminopeptidase (rxn12638_c)
   H2O + gly-pro-L -> Glycine + L-Proline  (cytosol)
   Genes: 486408_._6_._peg_._1432 or (486408_._6_._peg_._310 or 486408_._6_._peg_._918)

167. FACOAL150(anteiso) (rxn05248_c), EC 6.2.1.3
   ATP + CoA + fa4 -> PPi + AMP + fa4coa  (cytosol)
   Genes: 486408_._6_._peg_._2461

168. lactate oxidation (rxn08792_c), EC 1.1.2.3
   L-Lactate + Ubiquinone-8 -> Pyruvate + Ubiquinol-8  (cytosol)
   Genes: 486408_._6_._peg_._1305 or 486408_._6_._peg_._148 or 486408_._6_._peg_._1888 or 486408_._6_._peg_._971

169. 2-Acetolactate pyruvate-lyase (carboxylating) (rxn02185_c), EC 2.2.1.6
   TPP + ALCTT <-> Pyruvate + 2-Hydroxyethyl-ThPP  (cytosol)
   Genes: 486408_._6_._peg_._1599

170. 6-methyl-heptanoyl-ACP:malonyl-[acyl-carrier-protein] C-acyltransferase (decarboxylating) (rxn05417_c), EC 2.3.1.0
   Malonyl-acyl-carrierprotein- + 6-methyl-heptanoyl-ACP -> CO2 + ACP + 8-methyl-3-oxo-nonanoyl-ACP  (cytosol)
   Genes: 486408_._6_._peg_._607 and 486408_._6_._peg_._612

171. Citramalyl-CoA hydro-lyase (rxn01804_c), EC 4.2.1.56
   Citramalyl-CoA <-> H2O + Itaconyl-CoA  (cytosol)
   Genes: 486408_._6_._peg_._1845

172. isopentadecanoyl-Diacylglycerol kinase (rxn10256_c), EC 2.7.1.107
   ATP + 1,2-Diisopentadecanoyl-sn-glycerol <-> ADP + 1,2-diisopentadecanoyl-sn-glycerol 3-phosphate  (cytosol)
   Genes: 486408_._6_._peg_._2380

173. isopentadecanoyl-phosphatidate cytidylyltransferase (rxn10223_c), EC 2.7.7.41
   CTP + 1,2-diisopentadecanoyl-sn-glycerol 3-phosphate <-> PPi + H+ + CDP-1,2-diisopentadecanoylglycerol  (cytosol)
   Genes: 486408_._6_._peg_._247

174. Biuret amidohydrolase (rxn03848_c), EC 3.5.1.84
   H2O + H+ + Biuret <-> CO2 + NH3 + Urea  (cytosol)
   Genes: 486408_._6_._peg_._1299

175. D-ribose aldose-ketose-isomerase (rxn00798_c), EC 5.3.1.20
   D-Ribose <-> D-Ribulose  (cytosol)
   Genes: 486408_._6_._peg_._2235

176. diacylglycerol kinase (n-C18:1) (rxn08300_c), EC 2.7.1.107
   ATP + 1,2-Diacyl-sn-glycerol dioctadec-11-enoyl <-> ADP + 1,2-dioctadec-11-enoyl-sn-glycerol 3-phosphate  (cytosol)
   Genes: 486408_._6_._peg_._2380

177. CDP-diacylglycerol synthetase (n-C18:1) (rxn08312_c), EC 2.7.7.41
   CTP + 1,2-dioctadec-11-enoyl-sn-glycerol 3-phosphate <-> PPi + H+ + CDP-1,2-dioctadec-11-enoylglycerol  (cytosol)
   Genes: 486408_._6_._peg_._247

178. diacylglycerol kinase (n-C16:0) (rxn08297_c), EC 2.7.1.107
   ATP + 1,2-Diacyl-sn-glycerol dihexadecanoyl <-> ADP + 1,2-dihexadecanoyl-sn-glycerol 3-phosphate  (cytosol)
   Genes: 486408_._6_._peg_._2380

179. CDP-diacylglycerol synthetase (n-C16:0) (rxn08309_c), EC 2.7.7.41
   CTP + 1,2-dihexadecanoyl-sn-glycerol 3-phosphate <-> PPi + H+ + CDP-1,2-dihexadecanoylglycerol  (cytosol)
   Genes: 486408_._6_._peg_._247

180. isopentadecanoyl-lipoteichoic acid synthesis (n=24), unlinked, D-alanine substituted (rxn10322_c)
   24 ATP + 24 D-Alanine + Isopentadecanoyllipoteichoic acid (n=24), linked, unsubstituted -> 24 PPi + 24 AMP + 48 H+ + Isopentadecanoyllipoteichoic acid (n=24), linked, D-alanine substituted  (cytosol)
   Genes: 486408_._6_._peg_._1229

181. Undecaprenyl-diphospho-N-acetylmuramoyl-(N-acetylglucosamine)- (rxn03406_c), EC 6.3.1.2
   ATP + NH3 + Undecaprenyl-diphospho-N-acetylmuramoyl-(N-acetylglucosamine)-L-alanyl-D-glutamyl-L-lysyl-D-alanyl-D-alanine -> ADP + Phosphate + H+ + Undecaprenyl-diphospho-N-acetylmuramoyl-(N-acetylglucosamine)-L-alanyl-D-glutaminyl-L-lysyl-D-alanyl-D-alanine  (cytosol)
   Genes: 486408_._6_._peg_._319

182. guanylate kinase (GMP:dATP) (rxn09562_c)
   H+ + dATP + GMP <-> GDP + dADP  (cytosol)
   Genes: 486408_._6_._peg_._297

183. rxn03282 (rxn03282_c), EC 1.1.1.1
   NAD + 5beta-Cholestane-3alpha,7alpha,26-triol <-> NADH + H+ + 3alpha,7alpha-Dihydroxy-5beta-cholestan-26-al  (cytosol)
   Genes: 486408_._6_._peg_._1208 or 486408_._6_._peg_._1871

184. Isomaltose 6-alpha-D-glucanohydrolase (rxn01259_c), EC 3.2.1.10
   H2O + Brachiose -> 2 D-Glucose  (cytosol)
   Genes: 486408_._6_._peg_._1874 or 486408_._6_._peg_._844

185. RNA transcription (rxn13784_c)
   -> RNA transcription  (cytosol)
   Genes: 486408_._6_._peg_._1360 and 486408_._6_._peg_._1532 and 486408_._6_._peg_._1913 and 486408_._6_._peg_._1914 and 486408_._6_._peg_._1951 and 486408_._6_._peg_._242 and 486408_._6_._peg_._274 and 486408_._6_._peg_._802 and 486408_._6_._peg_._803

186. N-Methylhexanamide amidohydrolase (rxn02584_c), EC 3.5.1.39
   H2O + N-Methylhexanamide <-> Methanamine + Hexanoate  (cytosol)
   Genes: 486408_._6_._peg_._2642

187. ATP:[protein]-L-tyrosine O-phosphotransferase (receptor-type) (rxn06181_c), EC 2.7.10.1, 2.7.10.2, 2.7.12.1
   ATP + Protein tyrosine <-> ADP + Protein tyrosine phosphate  (cytosol)
   Genes: 486408_._6_._peg_._2318

188. alpha-D-Hexose 1-phosphate 1,6-phosphomutase (rxn02379_c), EC 5.4.2.2
   alpha-D-Hexose 1-phosphate <-> alpha-D-Hexose 6-phosphate  (cytosol)
   Genes: 486408_._6_._peg_._428

189. isotetradecanoyl-lipoteichoic acid synthesis (n=24), unlinked, D-alanine substituted (rxn10321_c)
   24 ATP + 24 D-Alanine + Isotetradecanoyllipoteichoic acid (n=24), linked, unsubstituted -> 24 PPi + 24 AMP + 48 H+ + Isotetradecanoyllipoteichoic acid (n=24), linked, D-alanine substituted  (cytosol)
   Genes: 486408_._6_._peg_._1229

190. aminopeptidase (rxn12643_c), EC 3.4.13.18
   H2O + Ala-Leu -> L-Alanine + L-Leucine  (cytosol)
   Genes: 486408_._6_._peg_._1432 or (486408_._6_._peg_._310 or 486408_._6_._peg_._918)

191. Secondary_alcohol:NAD+ oxidoreductase (rxn05872_c), EC 1.1.1.1
   NAD + Secondary alcohol <-> NADH + H+ + Ketone  (cytosol)
   Genes: 486408_._6_._peg_._1208 or 486408_._6_._peg_._1871

192. myristoyl-lipoteichoic acid synthesis (n=24), linked, glucose substituted (rxn10299_c), EC 2.4.1.52
   24 UDP-glucose + Myristoyllipoteichoic acid (n=24), linked, unsubstituted <-> 24 UDP + Myristoyllipoteichoic acid (n=24), linked, glucose substituted  (cytosol)
   Genes: 486408_._6_._peg_._2349 or 486408_._6_._peg_._2607 or 486408_._6_._peg_._2608 or 486408_._6_._peg_._921 or 486408_._6_._peg_._922

193. FACOAL170(anteiso) (rxn05251_c), EC 6.2.1.3
   ATP + CoA + fa12 -> PPi + AMP + fa12coa  (cytosol)
   Genes: 486408_._6_._peg_._2461

194. Protein biosynthesis (rxn13782_c)
   -> Protein biosynthesis  (cytosol)
   Genes: (486408_._6_._peg_._1592 or 486408_._6_._peg_._1661) and (486408_._6_._peg_._1938 or 486408_._6_._peg_._1973 or 486408_._6_._peg_._2186) and 486408_._6_._peg_._1174 and 486408_._6_._peg_._1217 and 486408_._6_._peg_._1276 and 486408_._6_._peg_._1319 and 486408_._6_._peg_._1320 and 486408_._6_._peg_._1345 and 486408_._6_._peg_._1347 and 486408_._6_._peg_._1357 and 486408_._6_._peg_._1514 and 486408_._6_._peg_._1534 and 486408_._6_._peg_._1535 and 486408_._6_._peg_._1605 and 486408_._6_._peg_._1631 and 486408_._6_._peg_._1635 and 486408_._6_._peg_._1822 and 486408_._6_._peg_._1875 and 486408_._6_._peg_._1881 and 486408_._6_._peg_._1908 and 486408_._6_._peg_._1917 and 486408_._6_._peg_._1918 and 486408_._6_._peg_._1924 and 486408_._6_._peg_._1925 and 486408_._6_._peg_._1926 and 486408_._6_._peg_._1927 and 486408_._6_._peg_._1928 and 486408_._6_._peg_._1929 and 486408_._6_._peg_._1930 and 486408_._6_._peg_._1931 and 486408_._6_._peg_._1932 and 486408_._6_._peg_._1933 and 486408_._6_._peg_._1934 and 486408_._6_._peg_._1935 and 486408_._6_._peg_._1936 and 486408_._6_._peg_._1937 and 486408_._6_._peg_._1939 and 486408_._6_._peg_._1940 and 486408_._6_._peg_._1941 and 486408_._6_._peg_._1942 and 486408_._6_._peg_._1943 and 486408_._6_._peg_._1944 and 486408_._6_._peg_._1948 and 486408_._6_._peg_._1949 and 486408_._6_._peg_._1950 and 486408_._6_._peg_._1952 and 486408_._6_._peg_._1965 and 486408_._6_._peg_._1966 and 486408_._6_._peg_._2068 and 486408_._6_._peg_._2086 and 486408_._6_._peg_._2142 and 486408_._6_._peg_._2164 and 486408_._6_._peg_._2384 and 486408_._6_._peg_._2389 and 486408_._6_._peg_._2390 and 486408_._6_._peg_._252 and 486408_._6_._peg_._2558 and 486408_._6_._peg_._2604 and 486408_._6_._peg_._263 and 486408_._6_._peg_._267 and 486408_._6_._peg_._286 and 486408_._6_._peg_._293 and 486408_._6_._peg_._311 and 486408_._6_._peg_._313 and 486408_._6_._peg_._338 and 486408_._6_._peg_._339 and 486408_._6_._peg_._366 and 486408_._6_._peg_._367 and 486408_._6_._peg_._498 and 486408_._6_._peg_._499 and 486408_._6_._peg_._500 and 486408_._6_._peg_._642 and 486408_._6_._peg_._648 and 486408_._6_._peg_._954 and 486408_._6_._peg_._976

195. D-Mannitol-1-phosphate:NAD+ 5-oxidoreductase (rxn00546_c), EC 1.1.1.17
   NAD + D-mannitol-1-phosphate <-> NADH + H+ + D-fructose-6-phosphate  (cytosol)
   Genes: 486408_._6_._peg_._1391 or 486408_._6_._peg_._1391

196. ITP:D-fructose-6-phosphate 1-phosphotransferase (rxn00557_c), EC 2.7.1.11
   ITP + D-fructose-6-phosphate <-> H+ + IDP + D-fructose-1,6-bisphosphate  (cytosol)
   Genes: 486408_._6_._peg_._682

197. UTP:D-fructose-6-phosphate 1-phosphotransferase (rxn00556_c), EC 2.7.1.11
   UTP + D-fructose-6-phosphate <-> UDP + H+ + D-fructose-1,6-bisphosphate  (cytosol)
   Genes: 486408_._6_._peg_._682

198. ADP:D-fructose-6-phosphate 1-phosphotransferase (rxn04043_c), EC 2.7.1.146
   ADP + D-fructose-6-phosphate <-> AMP + 2 H+ + D-fructose-1,6-bisphosphate  (cytosol)
   Genes: 486408_._6_._peg_._889

199. CTP:D-fructose-6-phosphate 1-phosphotransferase (rxn00554_c), EC 2.7.1.11
   CTP + D-fructose-6-phosphate <-> H+ + CDP + D-fructose-1,6-bisphosphate  (cytosol)
   Genes: 486408_._6_._peg_._682

200. D-mannose-6-phosphate aldose-ketose-isomerase (rxn00559_c), EC 5.3.1.8
   D-mannose-6-phosphate <-> D-fructose-6-phosphate  (cytosol)
   Genes: 486408_._6_._peg_._2364

201. D-glucose-6-phosphate aldose-ketose-isomerase (rxn00558_c), EC 5.3.1.9
   D-glucose-6-phosphate <-> D-fructose-6-phosphate  (cytosol)
   Genes: 486408_._6_._peg_._1463

202. 12-methyl-tridecanoyl-ACP:malonyl-[acyl-carrier-protein] C-acyltransferase (decarboxylating) (rxn05429_c), EC 2.3.1.0
   Malonyl-acyl-carrierprotein- + 12-methyl-tridecanoyl-ACP -> CO2 + ACP + 14-methyl-3-oxo-pentadecanoyl-ACP  (cytosol)
   Genes: 486408_._6_._peg_._607 and 486408_._6_._peg_._612

203. isohexadecanoyl-Diacylglycerol kinase (rxn10258_c), EC 2.7.1.107
   ATP + 1,2-Diisohexadecanoyl-sn-glycerol <-> ADP + 1,2-diisohexadecanoyl-sn-glycerol 3-phosphate  (cytosol)
   Genes: 486408_._6_._peg_._2380

204. isohexadecanoyl-phosphatidate cytidylyltransferase (rxn10225_c), EC 2.7.7.41
   CTP + 1,2-diisohexadecanoyl-sn-glycerol 3-phosphate <-> PPi + H+ + CDP-1,2-diisohexadecanoylglycerol  (cytosol)
   Genes: 486408_._6_._peg_._247

205. palmitoyl-lipoteichoic acid synthesis (n=24), unlinked, D-alanine substituted (rxn10316_c)
   24 ATP + 24 D-Alanine + Palmitoyllipoteichoic acid (n=24), linked, unsubstituted -> 24 PPi + 24 AMP + 48 H+ + Palmitoyllipoteichoic acid (n=24), linked, D-alanine substituted  (cytosol)
   Genes: 486408_._6_._peg_._1229

206. isohexadecanoyl-lipoteichoic acid synthesis (n=24), unlinked, D-alanine substituted (rxn10324_c)
   24 ATP + 24 D-Alanine + Isohexadecanoyllipoteichoic acid (n=24), linked, unsubstituted -> 24 PPi + 24 AMP + 48 H+ + Isohexadecanoyllipoteichoic acid (n=24), linked, D-alanine substituted  (cytosol)
   Genes: 486408_._6_._peg_._1229

207. Sepiapterin aminohydrolase (rxn02131_c), EC 3.5.4.24
   H2O + H+ + Sepiapterin <-> NH3 + Xanthopterin-B2  (cytosol)
   Genes: 486408_._6_._peg_._2251

208. fatty-acid--CoA ligase (hexadecenoate), peroxisomal (rxn09450_c)
   ATP + CoA + hexadecenoate -> PPi + AMP + Hexadecenoyl-CoA  (cytosol)
   Genes: 486408_._6_._peg_._2461

209. Maltodextrin glucosidase (dextrin) (rxn09989_c)
   5 H2O + Dextrin -> 6 D-Glucose  (cytosol)
   Genes: 486408_._6_._peg_._1874 or 486408_._6_._peg_._844

210. anteisopentadecanoyl-lipoteichoic acid synthesis (n=24), linked, glucose substituted (rxn10305_c), EC 2.4.1.52
   24 UDP-glucose + Anteisopentadecanoyllipoteichoic acid (n=24), linked, unsubstituted <-> 24 UDP + Anteisopentadecanoyllipoteichoic acid (n=24), linked, glucose substituted  (cytosol)
   Genes: 486408_._6_._peg_._2349 or 486408_._6_._peg_._2607 or 486408_._6_._peg_._2608 or 486408_._6_._peg_._921 or 486408_._6_._peg_._922

211. UDPglucosamine 4-epimerase (rxn02737_c), EC 5.1.3.16
   UDP-glucosamine <-> UDP-galactosamine  (cytosol)
   Genes: 486408_._6_._peg_._110 or 486408_._6_._peg_._2154

212. Arbutin 6-phosphate glucohydrolase (rxn08025_c), EC 3.2.1.86
   H2O + Arbutin-6P <-> D-glucose-6-phosphate + Quinol  (cytosol)
   Genes: 486408_._6_._peg_._1439 or 486408_._6_._peg_._1853 or 486408_._6_._peg_._2264 or 486408_._6_._peg_._546

213. 6-phospho-beta-glucosidase (rxn09992_c)
   H2O + Salicin-6P -> D-glucose-6-phosphate + Saligenin  (cytosol)
   Genes: 486408_._6_._peg_._1439 or 486408_._6_._peg_._1853 or 486408_._6_._peg_._2264 or 486408_._6_._peg_._546

214. ATP:erythritol 4-phosphotransferase (rxn01754_c), EC 2.7.1.27
   ATP + Phycite <-> ADP + D-Erythritol 4-phosphate  (cytosol)
   Genes: 486408_._6_._peg_._119 or 486408_._6_._peg_._2625

215. 3-Oxooctodecanoyl-ACP:malonyl-[acyl-carrier-protein] C-acyltransferase (decarboxylating) (rxn05460_c), EC 2.3.1.0
   hexadecanoyl-acp + Malonyl-acyl-carrierprotein- -> CO2 + ACP + 3-Oxooctodecanoyl-ACP  (cytosol)
   Genes: 486408_._6_._peg_._607 and 486408_._6_._peg_._612

216. rxn04132 (rxn04132_c)
   H2O + 5-Hydroxyisourate -> CO2 + H+ + (R)-Allantoin  (cytosol)

217. L-Lactate dehydrogenase (menaquinone) (rxn08793_c), EC 1.1.2.3
   L-Lactate + Menaquinone 8 -> Pyruvate + Menaquinol 8  (cytosol)
   Genes: 486408_._6_._peg_._1305 or 486408_._6_._peg_._148 or 486408_._6_._peg_._1888 or 486408_._6_._peg_._971

218. ATP:viomycin O-phosphotransferase (rxn02576_c), EC 2.7.1.103
   ATP + Viomycin <-> ADP + H+ + O-Phosphoviomycin  (cytosol)
   Genes: 486408_._6_._peg_._2380

219. anteisopentadecanoyl-Diacylglycerol kinase (rxn10257_c), EC 2.7.1.107
   ATP + 1,2-Dianteisopentadecanoyl-sn-glycerol <-> ADP + 1,2-dianteisopentadecanoyl-sn-glycerol 3-phosphate  (cytosol)
   Genes: 486408_._6_._peg_._2380

220. anteisopentadecanoyl-phosphatidate cytidylyltransferase (rxn10224_c), EC 2.7.7.41
   CTP + 1,2-dianteisopentadecanoyl-sn-glycerol 3-phosphate <-> PPi + H+ + CDP-1,2-dianteisopentadecanoylglycerol  (cytosol)
   Genes: 486408_._6_._peg_._247

221. anteisopentadecanoyl-lipoteichoic acid synthesis (n=24), unlinked, D-alanine substituted (rxn10323_c)
   24 ATP + 24 D-Alanine + Anteisopentadecanoyllipoteichoic acid (n=24), linked, unsubstituted -> 24 PPi + 24 AMP + 47 H+ + Anteisopentadecanoyllipoteichoic acid (n=24), linked, D-alanine substituted  (cytosol)
   Genes: 486408_._6_._peg_._1229

222. ATP:protein-L-histidine N(pi)-phosphotransferase (rxn06197_c), EC 2.7.13.1
   ATP + Protein histidine <-> ADP + H+ + Protein N-pros-phosphohistidine  (cytosol)
   Genes: 486408_._6_._peg_._2579 or 486408_._6_._peg_._553

223. FACOAL140(ISO) (rxn05247_c), EC 6.2.1.3
   ATP + CoA + fa1 -> PPi + AMP + fa1coa  (cytosol)
   Genes: 486408_._6_._peg_._2461

224. isotetradecanoyl-lipoteichoic acid synthesis (n=24), linked, glucose substituted (rxn10303_c), EC 2.4.1.52
   24 UDP-glucose + Isotetradecanoyllipoteichoic acid (n=24), linked, unsubstituted <-> 24 UDP + Isotetradecanoyllipoteichoic acid (n=24), linked, glucose substituted  (cytosol)
   Genes: 486408_._6_._peg_._2349 or 486408_._6_._peg_._2607 or 486408_._6_._peg_._2608 or 486408_._6_._peg_._921 or 486408_._6_._peg_._922

225. rxn06750 (rxn06750_c), EC 2.4.99.8
   CMP-N-acetylneuraminate + GM2 <-> CMP + H+ + GD2  (cytosol)
   Genes: 486408_._6_._peg_._303

226. PPTT (rxn03892_c), EC 2.5.1.-, 2.5.1.33
   Isopentenyldiphosphate + pendp -> PPi + H+ + all-trans-Hexaprenyl diphosphate  (cytosol)
   Genes: (486408_._6_._peg_._1651 or 486408_._6_._peg_._554) or 486408_._6_._peg_._1652

227. trans-hexaprenyltranstransferase (rxn03891_c), EC 2.5.1.-, 2.5.1.30
   Isopentenyldiphosphate + all-trans-Hexaprenyl diphosphate -> PPi + H+ + all-trans-Heptaprenyl diphosphate  (cytosol)
   Genes: (486408_._6_._peg_._1651 or 486408_._6_._peg_._554) and 486408_._6_._peg_._1652

228. rxn12008 (rxn12008_c), EC 2.5.1.-
   Isopentenyldiphosphate + all-trans-Heptaprenyl diphosphate -> PPi + H+ + Farnesylfarnesylgeraniol  (cytosol)

229. [Protein]-L-serine epimerase (rxn06870_c), EC 5.1.1.16
   Protein serine <-> [Protein]-D-serine  (cytosol)
   Genes: 486408_._6_._peg_._1231

230. FACOAL170(ISO) (rxn05252_c), EC 6.2.1.3
   ATP + CoA + fa11 -> PPi + AMP + fa11coa  (cytosol)
   Genes: 486408_._6_._peg_._2461

231. CMP-N-acetylneuraminate:alpha-N-acetylneuraminyl-2,3-beta-D-galactoside alpha-2,8-N-acetylneuraminyltransferase (rxn06728_c), EC 2.4.99.8
   CMP-N-acetylneuraminate + alpha-N-Acetylneuraminyl-2,3-beta-D-galactosyl-R <-> CMP + H+ + alpha-N-Acetylneuraminyl-2,8-alpha-N-acetylneuraminyl-2,3-beta-D- galactosyl-R  (cytosol)
   Genes: 486408_._6_._peg_._303

232. S-Methyl-3-phospho-1-thio-D-glycerate phosphohydrolase (rxn03002_c), EC 3.1.3.14
   H2O + S-Methyl-3-phospho-1-thio-D-glycerate <-> Phosphate + H+ + S-Methyl-1-thio-D-glycerate  (cytosol)
   Genes: 486408_._6_._peg_._1191

233. isohexadecanoyl-lipoteichoic acid synthesis (n=24), linked, glucose substituted (rxn10306_c), EC 2.4.1.52
   24 UDP-glucose + Isohexadecanoyllipoteichoic acid (n=24), linked, unsubstituted <-> 24 UDP + Isohexadecanoyllipoteichoic acid (n=24), linked, glucose substituted  (cytosol)
   Genes: 486408_._6_._peg_._2349 or 486408_._6_._peg_._2607 or 486408_._6_._peg_._2608 or 486408_._6_._peg_._921 or 486408_._6_._peg_._922

234. Lysolecithin 2,3-acylmutase (rxn02391_c), EC 5.4.1.1
   3-Lysolecithin <-> 2-Lysolecithin  (cytosol)
   Genes: 486408_._6_._peg_._398 or 486408_._6_._peg_._462

235. FACOAL150(ISO) (rxn05249_c), EC 6.2.1.3
   ATP + CoA + fa3 -> PPi + AMP + fa3coa  (cytosol)
   Genes: 486408_._6_._peg_._2461

236. CoA,glutathione:NADP+ oxidoreductase (disulfide-forming) (rxn03980_c), EC 1.8.1.10
   NADP + CoA + GSH <-> NADPH + CoA-glutathione  (cytosol)
   Genes: 486408_._6_._peg_._2276

237. Dihydrolipoamide:NAD+ oxidoreductase (rxn01241_c), EC 1.8.1.4
   NAD + Dihydrolipoamide <-> NADH + H+ + Lipoamide  (cytosol)
   Genes: 486408_._6_._peg_._1304

238. 2-oxoglutarate:[dihydrolipoyllysine-residue succinyltransferase]-lipoyllysine 2-oxidoreductase (decarboxylating, acceptor-succinylating) (rxn01243_c), EC 1.2.4.2
   2-Oxoglutarate + H+ + Lipoamide <-> CO2 + S-Succinyldihydrolipoamide  (cytosol)
   Genes: 486408_._6_._peg_._208

239. diacylglycerol kinase (n-C12:0) (rxn08294_c), EC 2.7.1.107
   ATP + 1,2-Diacyl-sn-glycerol didodecanoyl <-> ADP + 1,2-didodecanoyl-sn-glycerol 3-phosphate  (cytosol)
   Genes: 486408_._6_._peg_._2380

240. CDP-diacylglycerol synthetase (n-C12:0) (rxn08306_c), EC 2.7.7.41
   CTP + 1,2-didodecanoyl-sn-glycerol 3-phosphate <-> PPi + H+ + CDP-1,2-didodecanoylglycerol  (cytosol)
   Genes: 486408_._6_._peg_._247

241. 6-phospho-beta-D-glucosyl-(1->4)-D-glucose 6-phosphoglucohydrolase (rxn00608_c), EC 3.2.1.86
   H2O + cellobiose 6-phoshate -> D-Glucose + D-glucose-6-phosphate  (cytosol)
   Genes: (486408_._6_._peg_._1439 or 486408_._6_._peg_._1853 or 486408_._6_._peg_._2264 or 486408_._6_._peg_._546) or (486408_._6_._peg_._1439 or 486408_._6_._peg_._1853 or 486408_._6_._peg_._2264 or 486408_._6_._peg_._546)

242. Undecaprenyl-diphospho-N-acetylmuramoyl-(N-acetylglucosamine)- (rxn03409_c), EC 6.3.1.2
   ATP + NH3 + Undecaprenyl-diphospho-N-acetylmuramoyl--N-acetylglucosamine-L-ala-D-glu-meso-2-6-diaminopimeloyl-D-ala-D-ala -> ADP + Phosphate + H+ + Undecaprenyl-diphospho-N-acetylmuramoyl-(N-acetylglucosamine)-L-alanyl-D-glutaminyl-meso-2,6-diaminopimeloyl-D-alanyl-D-alanine  (cytosol)
   Genes: 486408_._6_._peg_._319

243. rxn03931 (rxn03931_c), EC 3.7.1.-
   H2O + DKDI -> H+ + DKH  (cytosol)
   Genes: 486408_._6_._peg_._1062

244. ATP:5-dehydro-2-deoxy-D-gluconate 6-phosphotransferase (rxn03932_c)
   ATP + DKH <-> ADP + H+ + DKHP  (cytosol)
   Genes: 486408_._6_._peg_._1060 and 486408_._6_._peg_._1061

245. adenylate kinase (Inorganic triphosphate) (rxn10052_c)
   AMP + Triphosphate <-> ADP + PPi  (cytosol)
   Genes: 486408_._6_._peg_._1946

246. rxn04133 (rxn04133_c)
   H2O + 5-Hydroxyisourate -> CO2 + H+ + Allantoin  (cytosol)

247. 11-Deoxycorticosterone ketol-isomerase (rxn02907_c), EC 5.3.1.21
   DOC <-> 20-Hydroxy-3-oxopregn-4-en-21-al  (cytosol)
   Genes: 486408_._6_._peg_._1864

248. Acetamide amidohydrolase (rxn00231_c), EC 3.5.1.4
   H2O + Acetamide -> NH3 + Acetate  (cytosol)
   Genes: 486408_._6_._peg_._1375

249. 8-methyl-nonanoyl-ACP:malonyl-[acyl-carrier-protein] C-acyltransferase (decarboxylating) (rxn05421_c), EC 2.3.1.0
   Malonyl-acyl-carrierprotein- + 8-methyl-nonanoyl-ACP -> CO2 + ACP + 10-methyl-3-oxo-undecanoyl-ACP  (cytosol)
   Genes: 486408_._6_._peg_._607 and 486408_._6_._peg_._612

250. hydrogen peroxide reductase (thioredoxin) (rxn09296_c), EC 1.11.1.-
   H2O2 + trdrd -> 2 H2O + trdox  (cytosol)
   Genes: Thioredoxin

251. Cystathionine L-homocysteine-lyase (deaminating) (rxn00950_c), EC 4.4.1.8
   H2O + Cystathionine -> NH3 + Pyruvate + Homocysteine  (cytosol)
   Genes: 486408_._6_._peg_._2171

252. isotetradecanoyl-Diacylglycerol kinase (rxn10255_c), EC 2.7.1.107
   ATP + 1,2-Diisotetradecanoyl-sn-glycerol <-> ADP + 1,2-diisotetradecanoyl-sn-glycerol 3-phosphate  (cytosol)
   Genes: 486408_._6_._peg_._2380

253. isotetradecanoyl-phosphatidate cytidylyltransferase (rxn10222_c), EC 2.7.7.41
   CTP + 1,2-diisotetradecanoyl-sn-glycerol 3-phosphate <-> PPi + H+ + CDP-1,2-diisotetradecanoylglycerol  (cytosol)
   Genes: 486408_._6_._peg_._247

254. S-Alkyl-L-cysteine S-oxide alkyl-sulfenate-lyase (rxn06517_c), EC 4.4.1.4
   S-Alkyl-L-cysteine S-oxide <-> Dehydroalanine + Alkyl sulfenate  (cytosol)
   Genes: 486408_._6_._peg_._2171

255. fatty-acid--CoA ligase (octadecenoate) (rxn09448_c)
   ATP + CoA + octadecenoate -> PPi + AMP + Octadecenoyl-CoA  (cytosol)
   Genes: 486408_._6_._peg_._2461

256. diacylglycerol kinase (n-C14:0) (rxn08295_c), EC 2.7.1.107
   ATP + 1,2-Diacyl-sn-glycerol ditetradecanoyl <-> ADP + 1,2-ditetradecanoyl-sn-glycerol 3-phosphate  (cytosol)
   Genes: 486408_._6_._peg_._2380

257. CDP-diacylglycerol synthetase (n-C14:0) (rxn08307_c), EC 2.7.7.41
   CTP + 1,2-ditetradecanoyl-sn-glycerol 3-phosphate <-> PPi + H+ + CDP-1,2-ditetradecanoylglycerol  (cytosol)
   Genes: 486408_._6_._peg_._247

258. 2-dehydropantoate formaldehyde-lyase (3-methyl-2-oxobutanoate-forming) (rxn00905_c), EC 2.1.2.11, 4.1.2.12
   2-Dehydropantoate <-> Formaldehyde + 3-Methyl-2-oxobutanoate  (cytosol)
   Genes: 486408_._6_._peg_._1154

259. formaldehyde:NAD+ oxidoreductase (mycothiol-formylating) (rxn03618_c), EC 1.2.1.-, 1.2.1.66
   NAD + Formaldehyde + Mycothiol <-> NADH + H+ + S-Formylmycothiol  (cytosol)
   Genes: 486408_._6_._peg_._2062

260. 10-methyl-undecanoyl-ACP:malonyl-[acyl-carrier-protein] C-acyltransferase (decarboxylating) (rxn05425_c), EC 2.3.1.0
   Malonyl-acyl-carrierprotein- + 10-methyl-undecanoyl-ACP -> CO2 + ACP + 12-methyl-3-oxo-tridecanoyl-ACP  (cytosol)
   Genes: 486408_._6_._peg_._607 and 486408_._6_._peg_._612

261. diacylglycerol kinase (n-C16:1) (rxn08298_c), EC 2.7.1.107
   ATP + 1,2-Diacyl-sn-glycerol dihexadec-9-enoyl <-> ADP + 1,2-dihexadec-9-enoyl-sn-glycerol 3-phosphate  (cytosol)
   Genes: 486408_._6_._peg_._2380

262. CDP-diacylglycerol synthetase (n-C16:1) (rxn08310_c), EC 2.7.7.41
   CTP + 1,2-dihexadec-9-enoyl-sn-glycerol 3-phosphate <-> PPi + H+ + CDP-1,2-dihexadec-9-enoylglycerol  (cytosol)
   Genes: 486408_._6_._peg_._247

263. Lysophospholipase L1 (2-acylglycerophosphoglycerol, n-C18:0) (periplasm) (rxn08815_c), EC 3.1.1.5
   H+ + ocdca + Glycerophosphoglycerol -> H2O + 1-Acyl-sn-glycero-3-phosphoglycerol octadecanoyl  (cytosol)

264. Phospholipase A2 (phosphatidylglycerol, n-C18:0) (periplasm) (rxn09163_c), EC 3.1.1.4
   H+ + ocdca + 1-Acyl-sn-glycero-3-phosphoglycerol octadecanoyl -> H2O + Phosphatidylglycerol dioctadecanoyl  (cytosol)

265. stearoyl-cardiolipin synthase (rxn10336_c)
   2 Phosphatidylglycerol dioctadecanoyl -> Glycerol + Stearoylcardiolipin (B. subtilis)  (cytosol)

266. TECA4S (rxn10197_c)
   H2O + 30 UDP-glucose + 30 UDP-N-acetyl-D-galactosamine -> 30 UDP + 30 H+ + 30 UMP + tcam  (cytosol)

267. stearoyl-UDP-glucosyltransferase (monoglucosyl) (rxn10282_c)
   UDP-glucose + 1,2-Diacyl-sn-glycerol dioctadecanoyl -> UDP + Monoglucosyl-1,2 distearoylglycerol  (cytosol)

268. stearoyl-UDP-glucosyltransferase (diglucosyl) (rxn10273_c)
   UDP-glucose + Monoglucosyl-1,2 distearoylglycerol -> UDP + Diglucosyl-1,2 distearoylglycerol  (cytosol)

269. stearoyl-lipoteichoic acid synthesis (n=24), linked, unsubstituted (rxn10291_c), EC 2.7.8.12
   24 CDPglycerol + Diglucosyl-1,2 distearoylglycerol -> 24 CMP + 24 H+ + Stearoyllipoteichoic acid (n=24), linked, unsubstituted  (cytosol)

270. stearoyl-lipoteichoic acid synthesis (n=24), linked, glucose substituted (rxn10300_c), EC 2.4.1.52
   24 UDP-glucose + Stearoyllipoteichoic acid (n=24), linked, unsubstituted <-> 24 UDP + Stearoyllipoteichoic acid (n=24), linked, glucose substituted  (cytosol)
   Genes: 486408_._6_._peg_._2349 or 486408_._6_._peg_._2607 or 486408_._6_._peg_._2608 or 486408_._6_._peg_._921 or 486408_._6_._peg_._922

271. stearoyl-lipoteichoic acid synthesis (n=24), unlinked, D-alanine substituted (rxn10318_c)
   24 ATP + 24 D-Alanine + Stearoyllipoteichoic acid (n=24), linked, unsubstituted -> 24 PPi + 24 AMP + 48 H+ + Stearoyllipoteichoic acid (n=24), linked, D-alanine substituted  (cytosol)
   Genes: 486408_._6_._peg_._1229

272. stearoyl-lipoteichoic acid synthesis (n=24), linked, N-acetylglucosamine substituted (rxn10309_c), EC 2.7.8.-
   24 UDP-N-acetylglucosamine + Stearoyllipoteichoic acid (n=24), linked, unsubstituted -> 24 UDP + Stearoyllipoteichoic acid (n=24), linked, N-acetyl-D-glucosamine  (cytosol)

273. isoheptadecanoyl-UDP-glucosyltransferase (monoglucosyl) (rxn10283_c)
   UDP-glucose + 1,2-Diisoheptadecanoyl-sn-glycerol -> UDP + Monoglucosyl-1,2 diisoheptadecanoylglycerol  (cytosol)

274. isoheptadecanoyl-UDP-glucosyltransferase (diglucosyl) (rxn10274_c)
   UDP-glucose + Monoglucosyl-1,2 diisoheptadecanoylglycerol -> UDP + Diglucosyl-1,2 diisoheptadecanoylglycerol  (cytosol)

275. isoheptadecanoyl-lipoteichoic acid synthesis (n=24), linked, unsubstituted (rxn10292_c), EC 2.7.8.12
   24 CDPglycerol + Diglucosyl-1,2 diisoheptadecanoylglycerol -> 24 CMP + 24 H+ + Isoheptadecanoyllipoteichoic acid (n=24), linked, unsubstituted  (cytosol)

276. isoheptadecanoyl-lipoteichoic acid synthesis (n=24), linked, glucose substituted (rxn10301_c), EC 2.4.1.52
   24 UDP-glucose + Isoheptadecanoyllipoteichoic acid (n=24), linked, unsubstituted <-> 24 UDP + Isoheptadecanoyllipoteichoic acid (n=24), linked, glucose substituted  (cytosol)
   Genes: 486408_._6_._peg_._2349 or 486408_._6_._peg_._2607 or 486408_._6_._peg_._2608 or 486408_._6_._peg_._921 or 486408_._6_._peg_._922

277. isoheptadecanoyl-lipoteichoic acid synthesis (n=24), unlinked, D-alanine substituted (rxn10319_c)
   24 ATP + 24 D-Alanine + Isoheptadecanoyllipoteichoic acid (n=24), linked, unsubstituted -> 24 PPi + 24 AMP + 48 H+ + Isoheptadecanoyllipoteichoic acid (n=24), linked, D-alanine substituted  (cytosol)
   Genes: 486408_._6_._peg_._1229

278. isoheptadecanoyl-lipoteichoic acid synthesis (n=24), linked, N-acetylglucosamine substituted (rxn10310_c), EC 2.7.8.-
   24 UDP-N-acetylglucosamine + Isoheptadecanoyllipoteichoic acid (n=24), linked, unsubstituted -> 24 UDP + Isoheptadecanoyllipoteichoic acid (n=24), linked, N-acetyl-D-glucosamine  (cytosol)

279. CDP-glycerol:poly(glycerophosphate) glycerophosphotransferase (rxn10192_c), EC 2.7.8.12
   45 CDPglycerol + N-Acetyl-beta-D-mannosaminyl-1,4-N-acetyl-D- glucosaminyldiphosphoundecaprenol -> 45 CMP + 45 H+ + Prenol-45n teichoic acid  (cytosol)

280. Poly(glycerol-phosphate) alpha-glucosyltransferase (rxn10193_c), EC 2.4.1.52
   45 UDP-glucose + Prenol-45n teichoic acid <-> 45 UDP + Prenol-45n teichoic acid-glucose substituted  (cytosol)
   Genes: 486408_._6_._peg_._2349 or 486408_._6_._peg_._2607 or 486408_._6_._peg_._2608 or 486408_._6_._peg_._921 or 486408_._6_._peg_._922

281. D-alanine-poly(phosphoribitol) ligase (rxn10191_c), EC 6.1.1.13
   45 ATP + 45 D-Alanine + Prenol-45n teichoic acid -> 45 PPi + 45 AMP + 90 H+ + Prenol-45n teichoic acid-alanine substituted  (cytosol)
   Genes: 486408_._6_._peg_._1226 and 486408_._6_._peg_._1227 and 486408_._6_._peg_._1229

282. Lysophospholipase L2 (2-acylglycerophosphoethanolamine, n-C18:0) (rxn08843_c), EC 3.1.1.5
   H+ + Glycerophosphoethanolamine + ocdca -> H2O + 2-Acyl-sn-glycero-3-phosphoethanolamine (n-C18:0)  (cytosol)

283. Phospholipase A1 (phosphatidylethanolamine, n-C18:0) (periplasm) (rxn09135_c), EC 3.1.1.32
   H+ + ocdca + 2-Acyl-sn-glycero-3-phosphoethanolamine (n-C18:0) -> H2O + phosphatidylethanolamine dioctadecanoyl  (cytosol)

284. 2-octaprenyl-6-methoxyphenol hydroxylase (rxn12224_c)
   O2 + 2-Octaprenyl-6-methoxyphenol -> H2O + 2-Octaprenyl-6-methoxy-1,4-benzoquinone  (cytosol)

285. 2-octaprenylphenol hydroxylase (rxn12225_c)
   O2 + 2 2-Octaprenylphenol -> 2 2-Octaprenyl-6-hydroxyphenol  (cytosol)

286. anteisoheptadecanoyl-UDP-glucosyltransferase (monoglucosyl) (rxn10284_c)
   UDP-glucose + 1,2-Dianteisoheptadecanoyl-sn-glycerol -> UDP + Monoglucosyl-1,2 dianteisoheptadecanoylglycerol  (cytosol)

287. anteisoheptadecanoyl-UDP-glucosyltransferase (diglucosyl) (rxn10275_c)
   UDP-glucose + Monoglucosyl-1,2 dianteisoheptadecanoylglycerol -> UDP + Diglucosyl-1,2 dianteisoheptadecanoylglycerol  (cytosol)

288. anteisoheptadecanoyl-lipoteichoic acid synthesis (n=24), linked, unsubstituted (rxn10293_c), EC 2.7.8.12
   24 CDPglycerol + Diglucosyl-1,2 dianteisoheptadecanoylglycerol -> 24 CMP + 24 H+ + Anteisoheptadecanoyllipoteichoic acid (n=24), linked, unsubstituted  (cytosol)

289. anteisoheptadecanoyl-lipoteichoic acid synthesis (n=24), linked, glucose substituted (rxn10302_c), EC 2.4.1.52
   24 UDP-glucose + Anteisoheptadecanoyllipoteichoic acid (n=24), linked, unsubstituted <-> 24 UDP + Anteisoheptadecanoyllipoteichoic acid (n=24), linked, glucose substituted  (cytosol)
   Genes: 486408_._6_._peg_._2349 or 486408_._6_._peg_._2607 or 486408_._6_._peg_._2608 or 486408_._6_._peg_._921 or 486408_._6_._peg_._922

290. anteisoheptadecanoyl-lipoteichoic acid synthesis (n=24), unlinked, D-alanine substituted (rxn10320_c)
   24 ATP + 24 D-Alanine + Anteisoheptadecanoyllipoteichoic acid (n=24), linked, unsubstituted -> 24 PPi + 24 AMP + 48 H+ + Anteisoheptadecanoyllipoteichoic acid (n=24), linked, D-alanine substituted  (cytosol)
   Genes: 486408_._6_._peg_._1229

291. anteisoheptadecanoyl-lipoteichoic acid synthesis (n=24), linked, N-acetylglucosamine substituted (rxn10311_c), EC 2.7.8.-
   24 UDP-N-acetylglucosamine + Anteisoheptadecanoyllipoteichoic acid (n=24), linked, unsubstituted -> 24 UDP + Anteisoheptadecanoyllipoteichoic acid (n=24), linked, N-acetyl-D-glucosamine  (cytosol)

292. Adenosine 3',5'-bisphosphate 3'-phosphohydrolase (rxn00137_c), EC 3.1.3.7
   H2O + Adenosine 3-5-bisphosphate -> Phosphate + AMP  (cytosol)

293. Methyltransferase (rxn11944_c), EC 2.1.1.-
   S-Adenosyl-L-methionine + Tetrahydropteroyltri-L-glutamate -> S-Adenosyl-homocysteine + H+ + 5-Methyltetrahydropteroyltri-L-glutamate  (cytosol)
   Genes: 486408_._6_._peg_._157

294. S-adenosylmethione:2-demthylmenaquinone methyltransferase (menaquinone 7) (rxn13661_c)
   S-Adenosyl-homocysteine + H+ + Menaquinone 7 -> S-Adenosyl-L-methionine + 2dmmq7  (cytosol)

295. 1,4-dihydroxy-2-naphthoate octaprenyltransferase (rxn05267_c)
   NADH + CO2 + PPi + H+ + 2dmmq7 -> NAD + 1-4-Dihydroxy-2-naphthoate + all-trans-Heptaprenyl diphosphate  (cytosol)

296. biotin-carboxyl-carrier-protein:carbon-dioxide ligase (ADP-forming) (rxn06672_c), EC 6.3.4.14
   ATP + H2CO3 + Holo-[carboxylase] <-> ADP + Phosphate + H+ + Carboxybiotin-carboxyl-carrier protein  (cytosol)
   Genes: 486408_._6_._peg_._613 and 486408_._6_._peg_._615

297. Acetyl-CoA:carbon-dioxide ligase (ADP-forming) (rxn06673_c), EC 6.4.1.2
   Acetyl-CoA + Carboxybiotin-carboxyl-carrier protein -> Malonyl-CoA + Holo-[carboxylase]  (cytosol)
   Genes: 486408_._6_._peg_._616 and 486408_._6_._peg_._617

298. glycogen synthase (ADPGlc) (rxn08615_c), EC 2.4.1.21
   ADPglucose + glycogen(n-1) <-> ADP + Glycogen  (cytosol)
   Genes: 486408_._6_._peg_._2136

299. 1,4-alpha-glucan-branching enzyme (rxn05740_c)
   Phosphate + Glycogen <-> Glucose-1-phosphate + glycogen(n-1)  (cytosol)
   Genes: 486408_._6_._peg_._2137